Path2Models BMID000000140748: Galactose metabolism
Organism: Burkholderia pseudomallei MSHR346
13 reactions and 21 genes.
The model assigns no subsystems; reactions are grouped by the KEGG pathway of their KEGG reaction, so a group may be only a fragment of its pathway. Arrows are two-way because the pipeline did not curate directions.

1. alpha-D-Glucose 1-phosphate 1,6-phosphomutase (MNXR34277_i), EC 5.4.2.10, 5.4.2.2, 5.4.2.5, 5.4.2.6, 5.4.2.8
   alpha-D-glucose 6-phosphate(2-) <-> alpha-D-glucose 1-phosphate(2-)  (intracellular)
   Genes: GBP346_A3263 or MetaCyc_GHVQ_1515_MONOMER
   KEGG R00959

2. UTP:alpha-D-glucose-1-phosphate uridylyltransferase (MNXR37123_i), EC 2.7.7.9
   H(+) + diphosphate(3-) + UDP-D-glucose(2-) <-> H(+) + UTP (3-) + alpha-D-glucose 1-phosphate(2-)  (intracellular)
   Genes: GBP346_A1713 or GBP346_A3388 or MetaCyc_GHVQ_1709_MONOMER or MetaCyc_GHVQ_3380_MONOMER
   KEGG R00289

3. UDP-glucose:alpha-D-galactose-1-phosphate uridylyltransferase (MNXR56013_i), EC 2.7.7.12
   alpha-D-galactose 1-phosphate(2-) + UDP-D-glucose(2-) <-> alpha-D-glucose 1-phosphate(2-) + UDP-alpha-D-galactose  (intracellular)
   KEGG R00955

4. UDP-glucose 4-epimerase (MNXR55998_i), EC 5.1.3.2
   UDP-D-glucose(2-) <-> UDP-alpha-D-galactose  (intracellular)
   Genes: GBP346_A3267 or GBP346_A3272 or GBP346_A3277 or MetaCyc_GHVQ_3259_MONOMER
   KEGG R00291

5. UDP-D-galactopyranose furanomutase (MNXR55999_i), EC 5.4.99.9
   UDP-alpha-D-galactose <-> UDP-alpha-D-galactofuranose  (intracellular)
   KEGG R00505

6. ATP:alpha-D-glucose 6-phosphotransferase (MNXR14890_i), EC 2.7.1.1, 2.7.1.2
   H(+) + alpha-D-glucose 6-phosphate(2-) + ADP <-> ATP + alpha-D-glucose  (intracellular)
   Genes: GBP346_A3192
   KEGG R01786

7. alpha-D-Glucose 6-phosphate phosphohydrolase (MNXR14892_i), EC 3.1.3.9
   H2O + alpha-D-glucose 6-phosphate(2-) <-> phosphate + alpha-D-glucose  (intracellular)
   Genes: GBP346_A3192
   KEGG R01788

8. D-tagatose 1,6-bisphosphate D-glyceraldehyde-3-phosphate-lyase (glycerone-phosphate-forming) (MNXR5031_i), EC 4.1.2.40
   D-tagatose 1,6-bisphosphate <-> D-glyceraldehyde 3-phosphate + glycerone phosphate  (intracellular)
   Genes: GBP346_A0799 or MetaCyc_GHVQ_798_MONOMER
   KEGG R01069

9. 2-dehydro-3-deoxy-D-galactonate-6-phosphate D-glyceraldehyde-3-phosphate-lyase (pyruvate-forming) (MNXR33277_i), EC 4.1.2.21
   pyruvate + D-glyceraldehyde 3-phosphate <-> 6-phosphonato-2-dehydro-3-deoxy-D-galactate(3-)  (intracellular)
   Genes: GBP346_A3632 or MetaCyc_GHVQ_3624_MONOMER
   KEGG R01064

10. ATP:2-dehydro-3-deoxy-galactonokinase (MNXR33792_i), EC 2.7.1.58
   H(+) + ADP + 6-phosphonato-2-dehydro-3-deoxy-D-galactate(3-) <-> 2-dehydro-3-deoxy-D-galactonate + ATP  (intracellular)
   Genes: GBP346_A3633 or MetaCyc_GHVQ_3625_MONOMER
   KEGG R03387

11. D-Galactonate hydro-lyase (MNXR2500_i), EC 4.2.1.6
   D-galactonate <-> 2-dehydro-3-deoxy-D-galactonate + H2O  (intracellular)
   Genes: GBP346_A0670 or MetaCyc_GHVQ_669_MONOMER
   KEGG R03033

12. D-Galactose:oxygen 6-oxidoreductase (MNXR35564_i), EC 1.1.3.9
   H2O + dioxygen + D-galactopyranose <-> H(+) + D-galactonate + hydrogen peroxide  (intracellular)
   Genes: GBP346_A1612
   KEGG R01098

13. N-acetyl-D-galactosamine 6-phosphate amidohydrolase (MNXR59797_i), EC 3.5.1.25
   H2O + N-acetyl-D-galactosamine 6-phosphate <-> acetate + D-galactosamine 6-phosphate  (intracellular)
   Genes: MetaCyc_GHVQ_463_MONOMER
   KEGG R05168